diphthamide biosynthesis I (archaea) in an organism or community that the file does not name
Subsystem of Generated from BioCyc Pathway/Genome Database (bernardnguyen/RetSynth), a genome-scale metabolic model of an organism or community that the file does not name. It holds 4 reactions and 1 gene.

- a 2-[(3S)-3-amino-3-carboxypropyl]-L-histidine-[translation elongation factor 2] + 3 S-adenosyl-L-methionine → a diphthine-[translation elongation factor 2] + 3 S-adenosyl-L-homocysteine + 3 H+ in the CCO-CYTOSOL. RXN-14326 (EC 2.1.1.98), encoded by PH0725.
- a 2-[(3S)-3-amino-3-carboxypropyl]-L-histidine-[translation elongation factor 2] + S-adenosyl-L-methionine → a 2-[(3S)-3-carboxy-3-(methylammonio)propyl]-L-histidine-[translation elongation factor 2] + H+ + S-adenosyl-L-homocysteine in the CCO-CYTOSOL. S-adenosyl-L-methionine:2-(3-carboxy-3-aminopropyl)-L-histidine methyltransferase, encoded by PH0725.
- a 2-[(3S)-3-carboxy-3-(methylammonio)propyl]-L-histidine-[translation elongation factor 2] + S-adenosyl-L-methionine → a 2-[(3S)-3-carboxy-3-(dimethylammonio)propyl]-L-histidine-[translation elongation factor 2] + S-adenosyl-L-homocysteine + H+ in the CCO-CYTOSOL. RXN-11374, encoded by PH0725.
- a 2-[(3S)-3-carboxy-3-(dimethylammonio)propyl]-L-histidine-[translation elongation factor 2] + S-adenosyl-L-methionine → a diphthine-[translation elongation factor 2] + S-adenosyl-L-homocysteine + H+ in the CCO-CYTOSOL. diphthamide synthase, encoded by PH0725.